AGORA2 Bacillus cereus 03BB108: Plant polysaccharide degradation
Organism: Bacillus cereus 03BB108
5 reactions and 3 genes.

- Apigenin 7-O-beta-D-glucoside + UDP-apiose <=> Apigenin 7-O-[beta-D-apiosyl-(1->2)-beta-D-glucoside] + H+ + UDP in the cytosol. UDP-apiose:apigenin 7-O-beta-D-glucoside 2-O-beta-D-apiofuranosyltransferase, encoded by AK40_RS18920.
- 2 H2O + Kestose (2 fru, 1 glc inulin-type fructo-oligosaccharide) => 2 D-Fructose + D-glucose in the extracellular space. Beta-2-1 fructan degradation, extracellular (EC 3.2.1.65), no gene assigned.
- 4 H2O + Kestopentaose (4 fru, 1 glc inulin-type fructo-oligosaccharide) => 4 D-Fructose + D-glucose in the extracellular space. Beta-2-1 fructan degradation, extracellular (EC 3.2.1.65), no gene assigned.
- 3 H2O + Kestotetraose (3 fru, 1 glc inulin-type fructo-oligosaccharide) => 3 D-Fructose + D-glucose in the extracellular space. Beta-2-1 fructan degradation, extracellular (EC 3.2.1.65), no gene assigned.
- H2O + Sucrose => D-Fructose + D-glucose in the cytosol. sucrose hydrolyzing enzyme (EC 3.2.1.26), encoded by WP_001995070.1 or AK40_RS16880.